Path2Models BMID000000142673: genome-scale metabolic model of Listeria monocytogenes Finland 1998
Generated automatically from KEGG and MetaCyc with the SuBliMinaL Toolbox for the Path2Models project (PMID 24180668). The file also holds 863 placeholder transport steps without genes, one for each metabolite, which are not listed.

The model has 872 reactions, 1668 metabolites and 595 genes. Metabolites by compartment: intracellular 818, extracellular 817, biomass 33.
The model assigns no subsystems; reactions are grouped by the KEGG pathway of their KEGG reaction, so a group may be only a fragment of its pathway. Arrows are two-way because the pipeline did not curate directions.

Subsystems (reactions, genes):
- Purine metabolism: 77, 56
- Pyrimidine metabolism: 67, 45
- Porphyrin and chlorophyll metabolism: 47, 34
- Fatty acid biosynthesis: 42, 14
- Glycolysis / Gluconeogenesis: 40, 57
- Pyruvate metabolism: 32, 41
- Arginine and proline metabolism: 32, 26
- Cysteine and methionine metabolism: 32, 24
- Phenylalanine, tyrosine and tryptophan biosynthesis: 29, 21
- Amino sugar and nucleotide sugar metabolism: 28, 38
- Alanine, aspartate and glutamate metabolism: 27, 26
- Valine, leucine and isoleucine biosynthesis: 24, 11
- Aminoacyl-tRNA biosynthesis: 24, 25
- Terpenoid backbone biosynthesis: 23, 21
- Methane metabolism: 21, 39
- Fructose and mannose metabolism: 21, 51
- Carbon fixation pathways in prokaryotes: 21, 32
- One carbon pool by folate: 21, 12
- Folate biosynthesis: 21, 11
- Pentose phosphate pathway: 20, 36
- Starch and sucrose metabolism: 20, 20
- Reactions with no subsystem: 20, 29
- Citrate cycle (TCA cycle): 19, 20
- Glycine, serine and threonine metabolism: 19, 32
- Valine, leucine and isoleucine degradation: 19, 12
- Propanoate metabolism: 19, 23
- Pantothenate and CoA biosynthesis: 19, 19
- Glycerophospholipid metabolism: 19, 17
- Lysine biosynthesis: 17, 18
- Nicotinate and nicotinamide metabolism: 17, 12
- Carbon fixation in photosynthetic organisms: 15, 31
- Ubiquinone and other terpenoid-quinone biosynthesis: 13, 10
- Peptidoglycan biosynthesis: 13, 10
- Galactose metabolism: 12, 18
- Glyoxylate and dicarboxylate metabolism: 12, 12
- Butanoate metabolism: 12, 21
- Histidine metabolism: 11, 12
- Thiamine metabolism: 11, 11
- Inositol phosphate metabolism: 10, 9
- Nitrogen metabolism: 10, 9
- Biotin metabolism: 10, 7
- Glycerolipid metabolism: 9, 13
- Selenocompound metabolism: 9, 9
- Vitamin B6 metabolism: 9, 5
- Cyanoamino acid metabolism: 8, 7
- Tyrosine metabolism: 7, 5
- Phenylalanine metabolism: 7, 6
- Streptomycin biosynthesis: 7, 7
- Pentose and glucuronate interconversions: 6, 10
- Glutathione metabolism: 6, 7
- Taurine and hypotaurine metabolism: 6, 11
- D-Glutamine and D-glutamate metabolism: 6, 8
- Biosynthesis of unsaturated fatty acids: 5, 7
- C5-Branched dibasic acid metabolism: 5, 7
- Riboflavin metabolism: 5, 2
- beta-Alanine metabolism: 4, 6
- D-Alanine metabolism: 4, 5
- Polyketide sugar unit biosynthesis: 4, 4
- Carotenoid biosynthesis: 4, 1
- Fatty acid degradation: 3, 2
- Benzoate degradation: 3, 3
- Tryptophan metabolism: 3, 4
- Sulfur metabolism: 3, 3
- Glucosinolate biosynthesis: 3, 1
- Styrene degradation: 3, 3
- Xylene degradation: 3, 3
- D-Arginine and D-ornithine metabolism: 3, 1
- Butirosin and neomycin biosynthesis: 3, 2
- Polycyclic aromatic hydrocarbon degradation: 3, 1
- Synthesis and degradation of ketone bodies: 2, 2
- Lysine degradation: 2, 2
- Novobiocin biosynthesis: 2, 3
- Isoquinoline alkaloid biosynthesis: 2, 2
- Tropane, piperidine and pyridine alkaloid biosynthesis: 2, 2
- Dioxin degradation: 2, 2
- Phosphonate and phosphinate metabolism: 2, 2
- Arachidonic acid metabolism: 2, 1
- Chloroalkane and chloroalkene degradation: 2, 1
- Naphthalene degradation: 2, 1
- Aminobenzoate degradation: 2, 3
- Lipoic acid metabolism: 2, 2
- Primary bile acid biosynthesis: 2, 2
- Ether lipid metabolism: 2, 1
- Fatty acid elongation: 1, 1
- Biosynthesis of siderophore group nonribosomal peptides: 1, 1
- Benzoxazinoid biosynthesis: 1, 1
- Biosynthesis of vancomycin group antibiotics: 1, 1
- Tetracycline biosynthesis: 1, 4
- Aflatoxin biosynthesis: 1, 4
- Ascorbate and aldarate metabolism: 1, 5
- Biosynthesis of type II polyketide products: 1, 1
- Zeatin biosynthesis: 1, 1
- N-Glycan biosynthesis: 1, 1
- Phenylpropanoid biosynthesis: 1, 3
- Biosynthesis of ansamycins: 1, 5

Biomass reaction BIOMASS_REACTION: glycine + L-tyrosine zwitterion + L-aspartate(1-) + L-lysinium(1+) + L-threonine zwitterion + L-isoleucine zwitterion + L-leucine zwitterion + L-valine zwitterion + L-argininium(1+) + L-asparagine zwitterion + glutamate(1-) + L-glutamine zwitterion + L-proline + L-histidine zwitterion + L-alanine zwitterion + L-serine + L-cysteine zwitterion + L-methionine zwitterion + L-phenylalanine + L-tryptophan zwitterion + AMP + GMP(3-) + CMP + UMP(2-) + dAMP + dGMP(2-) + dCMP(2-) + dTMP + glycogen + ATP => ADP + phosphate + biomass